A KEGG organism pathway
Organism: Francisella philomiragia subsp. philomiragia ATCC 25017 (Prokaryotes > Bacteria > other Gammaproteobacteria > Francisella)
Projected from a reference pathway through KEGG orthologs, so not all of it need apply to this organism.

## Reactions
  CDP-glycerol + 4-O-[(2R)-1-Glycerophospho]-N-acetyl-beta-D-mannosaminyl-(1->4)-N-acetyl-alpha-D-glucosaminyl-diphospho-ditrans,octacis-undecaprenol => (GlcNAc)1 (Gro)2 (ManNAc)1 (P)2 (PP-Und)1. CDP-glycerol + 4-O-[(2R)-1-Glycerophospho]-N-acetyl-beta-D-mannosaminyl-(1->4)-N-acetyl-alpha-D-glucosaminyl-diphospho-ditrans,octacis-undecaprenol <=> CMP + G13172 (R12868, EC 2.7.8.45). Catalysed by teichoic acid glycerol-phosphate transferase: Fphi_1473.

This pathway is Teichoic acid biosynthesis - Francisella philomiragia subsp. philomiragia ATCC 25017.
KEGG pathway fph00552
Class: Metabolism > Glycan biosynthesis and metabolism
